One subsystem of pfal_PDHapi_KO (Chenmengpin/computational-biology), a genome-scale metabolic model of Plasmodium falciparum 3D7: 3 reactions and 1 gene.

1. phosphatidylcholine-sterolO-acyltransferase
   cholesterol + phosphatidylcholine(plasmodium,C16:0,C18:1) → (chole)sterol_ester + lysophosphatidylcholine(plasmodium,C18:1)  (cytosol)
   Genes: PL

2. phosphatidylcholine-sterolO-acyltransferase
   cholesterol + phosphatidylcholine(plasmodium,C16:0,C18:2) → (chole)sterol_ester + lysophosphatidylcholine(plasmodium,C18:2)  (cytosol)
   Genes: PL

3. phosphatidylcholine-sterolO-acyltransferase
   phosphatidylcholine(plasmodium,C16:0,C20:4) + cholesterol → (chole)sterol_ester + lysophosphatidylcholine(plasmodium,C20:4)  (cytosol)
   Genes: PL

Subsystem: Utilization of Phospholipids